One subsystem of 971.0 (lanl/friendlyNets), a genome-scale metabolic model of Pseudoselenomonas ruminantium: 3 reactions and 3 genes.
The model file names no subsystems; reactions are grouped by the subsystem or pathway that their identifiers have in BiGG, VMH, KEGG or MetaCyc, so a group may be only a fragment of its pathway.

1. UDP-N-acetylmuramate:L-alanine ligase (ADP-forming), EC 6.3.2.8
   UDP-MurNAc + ATP + L-Alanine => UDP-N-acetylmuramoyl-L-alanine + ADP + Phosphate + H+  (cytosol)
   Genes: SFA82801.1

2. UDP-N-acetylmuramoyl-L-alanine:D-glutamate ligase(ADP-forming), EC 6.3.2.9
   D-Glutamate + ATP + UDP-N-acetylmuramoyl-L-alanine => ADP + Phosphate + H+ + UDP-N-acetylmuramoyl-L-alanyl-D-glutamate  (cytosol)
   Genes: SFA82778.1

3. glutamate racemase, EC 5.1.1.3
   L-Glutamate <=> D-Glutamate  (cytosol)
   Genes: SFA83255.1

Genes: SFA82801.1, SFA82778.1, SFA83255.1

Subsystem: D-Glutamine and D-glutamate metabolism